Glycosylphosphatidylinositol (GPI)-anchor biosynthesis in Escherichia coli str. K-12 substr. MG1655
Subsystem of results_no_weight_file (opencobra/cobratoolbox), a genome-scale metabolic model of Escherichia coli str. K-12 substr. MG1655. It holds 33 reactions.
The model file names no subsystems; reactions are grouped by the subsystem or pathway that their identifiers have in BiGG, VMH, KEGG or MetaCyc, so a group may be only a fragment of its pathway.

1. R05916_c (R05916)
   Phosphatidylinositol + UDP-N-acetylglucosamine <=> UDP + (GlcNAc)1(Ino-P)1  (cytosol)

2. R05917
   H2O + (GlcNAc)1(Ino-P)1 <=> ac + (GlcN)1(Ino-P)1  (cytosol)

3. R05918_c (R05918)
   Palmitoyl-CoA (n-C16:0CoA) + (GlcN)1(Ino-P)1 <=> Coenzyme A + (GlcN)1(Ino(acyl)-P)1  (cytosol)

4. R05919_c (R05919)
   (GlcN)1(Ino(acyl)-P)1 + Dolichyl phosphate D-mannose <=> Dolichyl phosphate + (GlcN)1(Ino(acyl)-P)1(Man)1  (cytosol)

5. R05920
   Phosphatidylethanolamine + (GlcN)1(Ino(acyl)-P)1(Man)1 <=> 1,2-Diacyl-sn-glycerol + (GlcN)1(Ino(acyl)-P)1(Man)1(EtN)1(P)1  (cytosol)

6. R05924
   Phosphatidylethanolamine + (GlcN)1(Ino(acyl)-P)1(Man)4(EtN)2(P)2 <=> 1,2-Diacyl-sn-glycerol + (GlcN)1(Ino(acyl)-P)1(Man)4(EtN)3(P)3  (cytosol)

7. R08107
   Phosphatidylethanolamine + (GlcN)1(Ino(acyl)-P)1(Man)3(EtN)1(P)1 <=> 1,2-Diacyl-sn-glycerol + (GlcN)1(Ino(acyl)-P)1(Man)3(EtN)2(P)2  (cytosol)

8. R05921
   Dolichyl phosphate D-mannose + (GlcN)1(Ino(acyl)-P)1(Man)1(EtN)1(P)1 <=> Dolichyl phosphate + (GlcN)1(Ino(acyl)-P)1(Man)2(EtN)1(P)1  (cytosol)

9. R05922_c (R05922)
   Dolichyl phosphate D-mannose + (GlcN)1(Ino(acyl)-P)1(Man)2(EtN)1(P)1 <=> Dolichyl phosphate + (GlcN)1(Ino(acyl)-P)1(Man)3(EtN)1(P)1  (cytosol)

10. R07129
   Dolichyl phosphate D-mannose + (GlcN)1(Ino(acyl)-P)1(Man)3(EtN)1(P)1 <=> Dolichyl phosphate + (GlcN)1(Ino(acyl)-P)1(Man)4(EtN)1(P)1  (cytosol)

11. R06623
   H2O + (GlcN)1(Ino-P)1 <=> 1,2-diacyl-sn-glycerol 3-phosphate + 6-(alpha-D-glucosaminyl)-1D-myo-inositol  (cytosol)

12. R05916_c (R05916_e)
   Phosphatidylinositol + UDP-N-acetylglucosamine <=> UDP + (GlcNAc)1(Ino-P)1  (extracellular space)

13. R05917_e
   H2O + (GlcNAc)1(Ino-P)1 <=> ac + (GlcN)1(Ino-P)1  (extracellular space)

14. R05918_c (R05918_e)
   Palmitoyl-CoA (n-C16:0CoA) + (GlcN)1(Ino-P)1 <=> Coenzyme A + (GlcN)1(Ino(acyl)-P)1  (extracellular space)

15. R05919_c (R05919_e)
   (GlcN)1(Ino(acyl)-P)1 + Dolichyl phosphate D-mannose <=> Dolichyl phosphate + (GlcN)1(Ino(acyl)-P)1(Man)1  (extracellular space)

16. R05920_e
   Phosphatidylethanolamine + (GlcN)1(Ino(acyl)-P)1(Man)1 <=> 1,2-Diacyl-sn-glycerol + (GlcN)1(Ino(acyl)-P)1(Man)1(EtN)1(P)1  (extracellular space)

17. R05924_e
   Phosphatidylethanolamine + (GlcN)1(Ino(acyl)-P)1(Man)4(EtN)2(P)2 <=> 1,2-Diacyl-sn-glycerol + (GlcN)1(Ino(acyl)-P)1(Man)4(EtN)3(P)3  (extracellular space)

18. R08107_e
   Phosphatidylethanolamine + (GlcN)1(Ino(acyl)-P)1(Man)3(EtN)1(P)1 <=> 1,2-Diacyl-sn-glycerol + (GlcN)1(Ino(acyl)-P)1(Man)3(EtN)2(P)2  (extracellular space)

19. R05921_e
   Dolichyl phosphate D-mannose + (GlcN)1(Ino(acyl)-P)1(Man)1(EtN)1(P)1 <=> Dolichyl phosphate + (GlcN)1(Ino(acyl)-P)1(Man)2(EtN)1(P)1  (extracellular space)

20. R05922_c (R05922_e)
   Dolichyl phosphate D-mannose + (GlcN)1(Ino(acyl)-P)1(Man)2(EtN)1(P)1 <=> Dolichyl phosphate + (GlcN)1(Ino(acyl)-P)1(Man)3(EtN)1(P)1  (extracellular space)

21. R07129_e
   Dolichyl phosphate D-mannose + (GlcN)1(Ino(acyl)-P)1(Man)3(EtN)1(P)1 <=> Dolichyl phosphate + (GlcN)1(Ino(acyl)-P)1(Man)4(EtN)1(P)1  (extracellular space)

22. R06623_e
   H2O + (GlcN)1(Ino-P)1 <=> 1,2-diacyl-sn-glycerol 3-phosphate + 6-(alpha-D-glucosaminyl)-1D-myo-inositol  (extracellular space)

23. R05916_c (R05916_p)
   Phosphatidylinositol + UDP-N-acetylglucosamine <=> UDP + (GlcNAc)1(Ino-P)1  (periplasm)

24. R05917_p
   H2O + (GlcNAc)1(Ino-P)1 <=> ac + (GlcN)1(Ino-P)1  (periplasm)

25. R05918_c (R05918_p)
   Palmitoyl-CoA (n-C16:0CoA) + (GlcN)1(Ino-P)1 <=> Coenzyme A + (GlcN)1(Ino(acyl)-P)1  (periplasm)

26. R05919_c (R05919_p)
   (GlcN)1(Ino(acyl)-P)1 + Dolichyl phosphate D-mannose <=> Dolichyl phosphate + (GlcN)1(Ino(acyl)-P)1(Man)1  (periplasm)

27. R05920_p
   Phosphatidylethanolamine + (GlcN)1(Ino(acyl)-P)1(Man)1 <=> 1,2-Diacyl-sn-glycerol + (GlcN)1(Ino(acyl)-P)1(Man)1(EtN)1(P)1  (periplasm)

28. R05924_p
   Phosphatidylethanolamine + (GlcN)1(Ino(acyl)-P)1(Man)4(EtN)2(P)2 <=> 1,2-Diacyl-sn-glycerol + (GlcN)1(Ino(acyl)-P)1(Man)4(EtN)3(P)3  (periplasm)

29. R08107_p
   Phosphatidylethanolamine + (GlcN)1(Ino(acyl)-P)1(Man)3(EtN)1(P)1 <=> 1,2-Diacyl-sn-glycerol + (GlcN)1(Ino(acyl)-P)1(Man)3(EtN)2(P)2  (periplasm)

30. R05921_p
   Dolichyl phosphate D-mannose + (GlcN)1(Ino(acyl)-P)1(Man)1(EtN)1(P)1 <=> Dolichyl phosphate + (GlcN)1(Ino(acyl)-P)1(Man)2(EtN)1(P)1  (periplasm)

31. R05922_c (R05922_p)
   Dolichyl phosphate D-mannose + (GlcN)1(Ino(acyl)-P)1(Man)2(EtN)1(P)1 <=> Dolichyl phosphate + (GlcN)1(Ino(acyl)-P)1(Man)3(EtN)1(P)1  (periplasm)

32. R07129_p
   Dolichyl phosphate D-mannose + (GlcN)1(Ino(acyl)-P)1(Man)3(EtN)1(P)1 <=> Dolichyl phosphate + (GlcN)1(Ino(acyl)-P)1(Man)4(EtN)1(P)1  (periplasm)

33. R06623_p
   H2O + (GlcN)1(Ino-P)1 <=> 1,2-diacyl-sn-glycerol 3-phosphate + 6-(alpha-D-glucosaminyl)-1D-myo-inositol  (periplasm)